Vitamin B6 metabolism in Homo sapiens
Subsystem of blankName (saracardoso/Metabolic_Models), a genome-scale metabolic model of Homo sapiens. It holds 11 reactions and 8 genes.

1. MAR04064, EC 3.1.3.74
   H2O + pyridoxal-phosphate → Pi + pyridoxal  (cytosol)
   Genes: SH3BP1 or ENSG00000100101 or PHOSPHO2 or KLHL23 or PDXP
   Evidence: PMID 1322411, 14522954 Closed in the default model.

2. MAR04065, EC 2.7.1.35
   ATP + pyridoxal → ADP + H+ + pyridoxal-phosphate  (cytosol)
   Genes: PDXK
   Evidence: PMID 6088736

3. MAR04071, EC 1.1.3.12, 1.4.3.5
   H2O2 + pyridoxal → O2 + pyridoxine  (cytosol)
   Genes: PNPO
   Evidence: PMID 6088736, 9601034 Closed in the default model.

4. MAR04066, EC 2.7.1.35
   ATP + pyridoxine → ADP + H+ + pyridoxine-phosphate  (cytosol)
   Genes: PDXK
   Evidence: PMID 6088736

5. MAR04067, EC 1.4.3.5
   O2 + pyridoxine-phosphate → H2O2 + pyridoxal-phosphate  (cytosol)
   Genes: PNPO
   Evidence: PMID 6088736, 9601034

6. MAR08725, EC 3.1.3.74
   H2O + pyridoxine-phosphate → Pi + pyridoxine  (cytosol)
   Genes: PHOSPHO2 or PDXP Closed in the default model.

7. MAR08102, EC 1.2.3.1
   H2O + O2 + pyridoxal → 4-pyridoxate + H2O2  (cytosol)
   Genes: AOX1

8. MAR04068, EC 2.7.1.35
   ATP + pyridoxamine → ADP + H+ + pyridoxamine-phosphate  (cytosol)
   Genes: PDXK
   Evidence: PMID 6088736

9. MAR04069, EC 1.4.3.5
   H2O + O2 + pyridoxamine-phosphate → H+ + H2O2 + NH3 + pyridoxal-phosphate  (cytosol)
   Genes: PNPO
   Evidence: PMID 6088736, 9601034 Closed in the default model.

10. MAR08724, EC 3.1.3.74
   H2O + pyridoxamine-phosphate → Pi + pyridoxamine  (cytosol)
   Genes: PHOSPHO2 or PDXP

11. MAR04070, EC 1.4.3.5
   H2O + O2 + pyridoxamine → H+ + H2O2 + NH3 + pyridoxal  (cytosol)
   Genes: PNPO
   Evidence: PMID 6088736, 9601034

Genes: SH3BP1, ENSG00000100101, PHOSPHO2, KLHL23, PDXP, PDXK, PNPO, AOX1